Path2Models BMID000000140333: Carotenoid biosynthesis
Organism: Phycisphaera mikurensis (strain NBRC 102666 / KCTC 22515 / FYK2301M01)
7 reactions and 2 genes.
The model assigns no subsystems; reactions are grouped by the KEGG pathway of their KEGG reaction, so a group may be only a fragment of its pathway. Arrows are two-way because the pipeline did not curate directions.

1. Geranylgeranyl-diphosphate:geranylgeranyl-diphosphate geranylgeranyltransferase (MNXR57020_i), EC 2.5.1.32, 2.5.1.99
   2 Geranylgeranyl diphosphate ⇌ diphosphate(3-) + (1R,2R,3R)-prephytoene diphosphate  (intracellular)
   Genes: PSMK_19770

2. prephytoene diphosphate:geranylgeranyl-diphosphate geranylgeranyltransferase (MNXR15602_i), EC 2.5.1.32
   diphosphate(3-) + 15-cis-phytoene ⇌ (1R,2R,3R)-prephytoene diphosphate  (intracellular)
   Genes: PSMK_19770

3. prephytoene diphosphate:geranylgeranyl-diphosphate geranylgeranyltransferase (MNXR8603_i), EC 2.5.1.32, 2.5.1.99
   diphosphate(3-) + all-trans-phytoene ⇌ (1R,2R,3R)-prephytoene diphosphate  (intracellular)
   Genes: PSMK_19770

4. 15-cis-phytoene:acceptor oxidoreductase (MNXR61213_i), EC 1.3.99.-, 1.3.99.28, 1.3.99.29, 1.3.99.30, 1.3.99.31
   15-cis-phytoene + an oxidized electron acceptor ⇌ all-trans-phytofluene + AH2  (intracellular)
   Genes: PSMK_03620

5. 15-cis-phytoene:acceptor oxidoreductase (MNXR59715_i), EC 1.3.5.5, 1.3.99.-, 1.3.99.28, 1.3.99.29, 1.3.99.30, 1.3.99.31
   all-trans-zeta-carotene + AH2 ⇌ all-trans-phytofluene + an oxidized electron acceptor  (intracellular)
   Genes: PSMK_03620

6. Neurosporene, hydrogen-donor:oxygen oxidoreductase (MNXR59719_i), EC 1.3.5.6, 1.3.99.26, 1.3.99.30, 1.3.99.31
   2 H2O + lycopene + an oxidized electron acceptor ⇌ AH2 + dioxygen + neurosporene  (intracellular)
   Genes: PSMK_03620

7. zeta-Carotene, hydrogen-donor:oxygen oxidoreductase (MNXR59717_i), EC 1.3.5.6, 1.3.99.26, 1.3.99.28, 1.3.99.30, 1.3.99.31
   2 H2O + an oxidized electron acceptor + neurosporene ⇌ all-trans-zeta-carotene + AH2 + dioxygen  (intracellular)
   Genes: PSMK_03620

Genes: PSMK_19770, PSMK_03620